One subsystem of EMBL GEMs Yersinia enterocolitica subsp enterocolitica 8081, a genome-scale metabolic model of Yersinia enterocolitica subsp enterocolitica 8081: 12 reactions and 11 genes.
The model file names no subsystems; reactions are grouped by the subsystem or pathway that their identifiers have in BiGG, VMH, KEGG or MetaCyc, so a group may be only a fragment of its pathway.

1. Murein D,D-carboxypeptidase (murein5p3p) (periplasm), EC 3.4.16.4
   H2O + Two linked disacharide pentapeptide and tripeptide murein units (uncrosslinked, middle of chain) → D-Alanine + Two linked disacharide tetrapeptide and tripeptide murein units (uncrosslinked, middle of chain)  (periplasm)
   Genes: YP_001004794.1 or YP_001005778.1 or YP_001007194.1

2. Murein L,D-carboxypeptidase (murein4p3p) (periplasm), EC 3.4.17.13
   H2O + Two linked disacharide tetrapeptide and tripeptide murein units (uncrosslinked, middle of chain) → D-Alanine + Two linked disacharide tripeptide murein units (uncrosslinked, middle of chain)  (periplasm)

3. Murein polymerizing transglycosylase
   2 Undecaprenyl-diphospho-N-acetylmuramoyl-(N-acetylglucosamine)-L-ala-D-glu-meso-2,6-diaminopimeloyl-D-ala-D-ala [cytosol] → 2 H+ [cytosol] + 2 Undecaprenyl diphosphate [cytosol] + Two linked disacharide pentapeptide murein units (uncrosslinked, middle of chain) [periplasm]
   Genes: YP_001005073.1 or YP_001005399.1 or YP_001008126.1 or (YP_001005399.1 and YP_001006627.1)

4. Murein crosslinking transpeptidase 1A:(A2pm->D-ala) (periplasm)
   Two linked disacharide pentapeptide murein units (uncrosslinked, middle of chain) → D-Alanine + Two disacharide linked murein units, pentapeptide crosslinked tetrapeptide (A2pm->D-ala) (middle of chain)  (periplasm)
   Genes: YP_001005015.1 or YP_001005073.1 or YP_001006044.1 or YP_001007191.1 or YP_001008126.1

5. Murein D,D-carboxypeptidase (murein5px4p) (periplasm), EC 3.4.16.4
   H2O + Two disacharide linked murein units, pentapeptide crosslinked tetrapeptide (A2pm->D-ala) (middle of chain) → D-Alanine + Two disacharide linked murein units, tetrapeptide corsslinked tetrapeptide (A2pm->D-ala) (middle of chain)  (periplasm)
   Genes: YP_001004794.1 or YP_001005778.1 or YP_001007194.1

6. Murein L,D-carboxypeptidase (murein5px4p) (periplasm), EC 3.4.17.13
   H2O + Two disacharide linked murein units, pentapeptide crosslinked tetrapeptide (A2pm->D-ala) (middle of chain) → D-Alanyl-D-alanine + Two disacharide linked murein units, tripeptide crosslinked tetrapeptide (A2pm->D-ala) (middle of chain)  (periplasm)

7. Murein crosslinking transpeptidase 1B:(A2pm->A2pm) (periplasm)
   Two linked disacharide pentapeptide murein units (uncrosslinked, middle of chain) → D-Alanyl-D-alanine + Two disacharide linked murein units, pentapeptide corsslinked tripeptide (A2pm->A2pm) (middle of chain)  (periplasm)
   Genes: YP_001005073.1 or YP_001008126.1

8. Murein D,D-carboxypeptidase (murein5p5p) (periplasm), EC 3.4.16.4
   H2O + Two linked disacharide pentapeptide murein units (uncrosslinked, middle of chain) → D-Alanine + Two linked disacharide pentapeptide and tetrapeptide murein units (uncrosslinked, middle of chain)  (periplasm)
   Genes: YP_001004794.1 or YP_001005778.1 or YP_001007194.1

9. Murein D,D-carboxypeptidase (murein5p4p) (periplasm), EC 3.4.16.4
   H2O + Two linked disacharide pentapeptide and tetrapeptide murein units (uncrosslinked, middle of chain) → D-Alanine + Two linked disacharide tetrapeptide murein units (uncrosslinked, middle of chain)  (periplasm)
   Genes: YP_001004794.1 or YP_001005778.1 or YP_001007194.1

10. Murein polymerizing transglycosylase 2 (three linked units)
   Undecaprenyl-diphospho-N-acetylmuramoyl-(N-acetylglucosamine)-L-ala-D-glu-meso-2,6-diaminopimeloyl-D-ala-D-ala [cytosol] + Two linked disacharide pentapeptide murein units (uncrosslinked, middle of chain) [periplasm] → H+ [cytosol] + Undecaprenyl diphosphate [cytosol] + Three linked disacharide pentapeptide murein units (uncrosslinked, middle of chain) [periplasm]
   Genes: YP_001005073.1 or YP_001005399.1 or YP_001007885.1 or YP_001008126.1 or (YP_001005399.1 and YP_001006627.1)

11. Murein crosslinking transpeptidase 1A:(A2pm->D-ala) (periplasm)
   Three linked disacharide pentapeptide murein units (uncrosslinked, middle of chain) → 2 D-Alanine + Three disacharide linked murein units (pentapeptide crosslinked tetrapeptide (A2pm->D-ala) tetrapeptide corsslinked tetrapeptide (A2pm->D-ala)) (middle of chain)  (periplasm)
   Genes: YP_001005015.1 or YP_001005073.1 or YP_001006044.1 or YP_001007191.1 or YP_001008126.1

12. Murein D,D-carboxypeptidase (murein5px4px4p) (periplasm), EC 3.4.16.4
   H2O + Three disacharide linked murein units (pentapeptide crosslinked tetrapeptide (A2pm->D-ala) tetrapeptide corsslinked tetrapeptide (A2pm->D-ala)) (middle of chain) → D-Alanine + Three disacharide linked murein units (tetrapeptide crosslinked tetrapeptide (A2pm->D-ala) & tetrapeptide corsslinked tetrapeptide (A2pm->D-ala)) (middle of chain)  (periplasm)
   Genes: YP_001004794.1 or YP_001005778.1 or YP_001007194.1

Subsystem: Murein Biosynthesis